One subsystem of AGORA 1.03 Methanosphaera stadtmanae DSM 3091, a genome-scale metabolic model of Methanosphaera stadtmanae DSM 3091: 6 reactions and 2 genes.

reaction | equation | compartment | EC | gene rule | PMID
Phosphopentomutase | alpha-D-Ribose 1-phosphate ⇌ alpha-D-Ribose 5-phosphate | cytosol | 5.4.2, 5.4.2.2, 5.4.2.7 | - | -
Phosphoribosylpyrophosphate Synthetase | ATP + alpha-D-Ribose 5-phosphate ⇌ AMP + proton + 5-Phospho-alpha-D-ribose 1-diphosphate | cytosol | 2.7.6.1 | g.948.peg.855 | -
Ribose-5-Phosphate Isomerase | alpha-D-Ribose 5-phosphate ⇌ D-ribulose 5-phosphate(2-) | cytosol | 5.3.1.6 | g.948.peg.1020 | -
Transketolase | alpha-D-Ribose 5-phosphate + D-xylulose 5-phosphate(2-) ⇌ Glyceraldehyde 3-phosphate + Sedoheptulose 7-phosphate | cytosol | 2.2.1.1 | - | -
Transaldolase | Glyceraldehyde 3-phosphate + Sedoheptulose 7-phosphate ⇌ D-Erythrose 4-phosphate + D-Fructose 6-phosphate | cytosol | 2.2.1.2 | - | -
Transketolase | D-Erythrose 4-phosphate + D-xylulose 5-phosphate(2-) ⇌ D-Fructose 6-phosphate + Glyceraldehyde 3-phosphate | cytosol | 2.2.1.1 | - | -

Genes: g.948.peg.855, g.948.peg.1020

Subsystem: Pentose phosphate pathway